# Metabolic pathways - Myroides profundi (part 1 of 6)
KEGG pathway mpw01100
Organism: Myroides profundi (Prokaryotes > Bacteria > Bacteroidota > Myroides)
Derived from the reference map by orthology, which does not show that the pathway is active here.
Class: Pathway map

[Fatty acid biosynthesis, elongation (module M00083, complete in this genome)]
1. Acetyl-[acyl-carrier protein] + Malonyl-[acyl-carrier protein] <=> Acetoacetyl-[acp]. Acetyl-[acyl-carrier protein] + Malonyl-[acyl-carrier protein] <=> Acetoacetyl-[acp] + CO2 + Acyl-carrier protein (R04355, EC 2.3.1.179). Catalysed by 3-oxoacyl-[acyl-carrier-protein] synthase II: MPR_3525.
2. Acetoacetyl-[acp] <=> (3R)-3-Hydroxybutanoyl-[acyl-carrier protein]. (3R)-3-Hydroxybutanoyl-[acyl-carrier protein] + NADP+ <=> Acetoacetyl-[acp] + NADPH + H+ (R04533, EC 1.1.1.100). Catalysed by 3-oxoacyl-[acyl-carrier protein] reductase: MPR_2006.
3. (3R)-3-Hydroxybutanoyl-[acyl-carrier protein] <=> But-2-enoyl-[acyl-carrier protein]. (3R)-3-Hydroxybutanoyl-[acyl-carrier protein] <=> But-2-enoyl-[acyl-carrier protein] + H2O (R04428, EC 4.2.1.59). Catalysed by UDP-3-O-[3-hydroxymyristoyl] N-acetylglucosamine deacetylase / 3-hydroxyacyl-[acyl-carrier-protein] dehydratase: MPR_1719.
4. But-2-enoyl-[acyl-carrier protein] <=> Butyryl-[acp]. Butyryl-[acp] + NAD+ <=> But-2-enoyl-[acyl-carrier protein] + NADH + H+ (R04429, EC 1.3.1.9). Catalysed by enoyl-[acyl-carrier protein] reductase / trans-2-enoyl-CoA reductase (NAD+): MPR_2757; enoyl-[acyl-carrier protein] reductase II: MPR_1609.
5. Butyryl-[acp] + Malonyl-[acyl-carrier protein] <=> 3-Oxohexanoyl-[acp]. Butyryl-[acp] + Malonyl-[acyl-carrier protein] <=> 3-Oxohexanoyl-[acp] + CO2 + Acyl-carrier protein (R04952, EC 2.3.1.179). Catalysed by 3-oxoacyl-[acyl-carrier-protein] synthase II: MPR_3525.
6. 3-Oxohexanoyl-[acp] <=> (3R)-3-Hydroxyhexanoyl-[acyl-carrier protein]. (3R)-3-Hydroxyhexanoyl-[acyl-carrier protein] + NADP+ <=> 3-Oxohexanoyl-[acp] + NADPH + H+ (R04953, EC 1.1.1.100). Catalysed by 3-oxoacyl-[acyl-carrier protein] reductase: MPR_2006.
7. (3R)-3-Hydroxyhexanoyl-[acyl-carrier protein] <=> trans-Hex-2-enoyl-[acp]. (3R)-3-Hydroxyhexanoyl-[acyl-carrier protein] <=> trans-Hex-2-enoyl-[acp] + H2O (R04954, EC 4.2.1.59). Catalysed by UDP-3-O-[3-hydroxymyristoyl] N-acetylglucosamine deacetylase / 3-hydroxyacyl-[acyl-carrier-protein] dehydratase: MPR_1719.
8. trans-Hex-2-enoyl-[acp] <=> Hexanoyl-[acp]. Hexanoyl-[acp] + NAD+ <=> trans-Hex-2-enoyl-[acp] + NADH + H+ (R04955, EC 1.3.1.9). Catalysed by enoyl-[acyl-carrier protein] reductase / trans-2-enoyl-CoA reductase (NAD+): MPR_2757; enoyl-[acyl-carrier protein] reductase II: MPR_1609.
9. Hexanoyl-[acp] + Malonyl-[acyl-carrier protein] <=> 3-Oxooctanoyl-[acp]. Hexanoyl-[acp] + Malonyl-[acyl-carrier protein] <=> 3-Oxooctanoyl-[acp] + CO2 + Acyl-carrier protein (R04957, EC 2.3.1.179). Catalysed by 3-oxoacyl-[acyl-carrier-protein] synthase II: MPR_3525.
10. 3-Oxooctanoyl-[acp] <=> (3R)-3-Hydroxyoctanoyl-[acyl-carrier protein]. (3R)-3-Hydroxyoctanoyl-[acyl-carrier protein] + NADP+ <=> 3-Oxooctanoyl-[acp] + NADPH + H+ (R04536, EC 1.1.1.100). Catalysed by 3-oxoacyl-[acyl-carrier protein] reductase: MPR_2006.
11. (3R)-3-Hydroxyoctanoyl-[acyl-carrier protein] <=> trans-Oct-2-enoyl-[acp]. (3R)-3-Hydroxyoctanoyl-[acyl-carrier protein] <=> trans-Oct-2-enoyl-[acp] + H2O (R04537, EC 4.2.1.59). Catalysed by UDP-3-O-[3-hydroxymyristoyl] N-acetylglucosamine deacetylase / 3-hydroxyacyl-[acyl-carrier-protein] dehydratase: MPR_1719.
12. trans-Oct-2-enoyl-[acp] <=> Octanoyl-[acp]. Octanoyl-[acp] + NAD+ <=> trans-Oct-2-enoyl-[acp] + NADH + H+ (R04958, EC 1.3.1.9). Catalysed by enoyl-[acyl-carrier protein] reductase / trans-2-enoyl-CoA reductase (NAD+): MPR_2757; enoyl-[acyl-carrier protein] reductase II: MPR_1609.
13. Octanoyl-[acp] + Malonyl-[acyl-carrier protein] <=> 3-Oxodecanoyl-[acp]. Octanoyl-[acp] + Malonyl-[acyl-carrier protein] <=> 3-Oxodecanoyl-[acp] + CO2 + Acyl-carrier protein (R04960, EC 2.3.1.179). Catalysed by 3-oxoacyl-[acyl-carrier-protein] synthase II: MPR_3525.
14. 3-Oxodecanoyl-[acp] <=> (3R)-3-Hydroxydecanoyl-[acyl-carrier protein]. (3R)-3-Hydroxydecanoyl-[acyl-carrier protein] + NADP+ <=> 3-Oxodecanoyl-[acp] + NADPH (R04534, EC 1.1.1.100). Catalysed by 3-oxoacyl-[acyl-carrier protein] reductase: MPR_2006.
15. (3R)-3-Hydroxydecanoyl-[acyl-carrier protein] <=> trans-Dec-2-enoyl-[acp]. (3R)-3-Hydroxydecanoyl-[acyl-carrier protein] <=> trans-Dec-2-enoyl-[acp] + H2O (R04535, EC 4.2.1.59). Catalysed by UDP-3-O-[3-hydroxymyristoyl] N-acetylglucosamine deacetylase / 3-hydroxyacyl-[acyl-carrier-protein] dehydratase: MPR_1719.
16. trans-Dec-2-enoyl-[acp] <=> Decanoyl-[acp]. Decanoyl-[acp] + NAD+ <=> trans-Dec-2-enoyl-[acp] + NADH + H+ (R04961, EC 1.3.1.9). Catalysed by enoyl-[acyl-carrier protein] reductase / trans-2-enoyl-CoA reductase (NAD+): MPR_2757; enoyl-[acyl-carrier protein] reductase II: MPR_1609.
17. Decanoyl-[acp] + Malonyl-[acyl-carrier protein] <=> 3-Oxododecanoyl-[acp]. Decanoyl-[acp] + Malonyl-[acyl-carrier protein] <=> 3-Oxododecanoyl-[acp] + CO2 + Acyl-carrier protein (R04963, EC 2.3.1.179). Catalysed by 3-oxoacyl-[acyl-carrier-protein] synthase II: MPR_3525.
18. 3-Oxododecanoyl-[acp] <=> (3R)-3-Hydroxydodecanoyl-[acyl-carrier protein]. (3R)-3-Hydroxydodecanoyl-[acyl-carrier protein] + NADP+ <=> 3-Oxododecanoyl-[acp] + NADPH + H+ (R04964, EC 1.1.1.100). Catalysed by 3-oxoacyl-[acyl-carrier protein] reductase: MPR_2006.
19. (3R)-3-Hydroxydodecanoyl-[acyl-carrier protein] <=> trans-Dodec-2-enoyl-[acp]. (3R)-3-Hydroxydodecanoyl-[acyl-carrier protein] <=> trans-Dodec-2-enoyl-[acp] + H2O (R04965, EC 4.2.1.59). Catalysed by UDP-3-O-[3-hydroxymyristoyl] N-acetylglucosamine deacetylase / 3-hydroxyacyl-[acyl-carrier-protein] dehydratase: MPR_1719.
20. trans-Dodec-2-enoyl-[acp] <=> Dodecanoyl-[acyl-carrier protein]. Dodecanoyl-[acyl-carrier protein] + NAD+ <=> trans-Dodec-2-enoyl-[acp] + NADH + H+ (R04724, EC 1.3.1.9). Catalysed by enoyl-[acyl-carrier protein] reductase / trans-2-enoyl-CoA reductase (NAD+): MPR_2757; enoyl-[acyl-carrier protein] reductase II: MPR_1609.
21. Dodecanoyl-[acyl-carrier protein] + Malonyl-[acyl-carrier protein] <=> 3-Oxotetradecanoyl-[acp]. Dodecanoyl-[acyl-carrier protein] + Malonyl-[acyl-carrier protein] <=> 3-Oxotetradecanoyl-[acp] + CO2 + Acyl-carrier protein (R04726, EC 2.3.1.179). Catalysed by 3-oxoacyl-[acyl-carrier-protein] synthase II: MPR_3525.
22. 3-Oxotetradecanoyl-[acp] <=> (3R)-3-Hydroxytetradecanoyl-[acyl-carrier protein]. (3R)-3-Hydroxytetradecanoyl-[acyl-carrier protein] + NADP+ <=> 3-Oxotetradecanoyl-[acp] + NADPH + H+ (R04566, EC 1.1.1.100). Catalysed by 3-oxoacyl-[acyl-carrier protein] reductase: MPR_2006.
23. (3R)-3-Hydroxytetradecanoyl-[acyl-carrier protein] <=> trans-Tetradec-2-enoyl-[acp]. (3R)-3-Hydroxytetradecanoyl-[acyl-carrier protein] <=> trans-Tetradec-2-enoyl-[acp] + H2O (R04568, EC 4.2.1.59). Catalysed by UDP-3-O-[3-hydroxymyristoyl] N-acetylglucosamine deacetylase / 3-hydroxyacyl-[acyl-carrier-protein] dehydratase: MPR_1719.
24. trans-Tetradec-2-enoyl-[acp] <=> Tetradecanoyl-[acp]. Tetradecanoyl-[acp] + NAD+ <=> trans-Tetradec-2-enoyl-[acp] + NADH + H+ (R04966, EC 1.3.1.9). Catalysed by enoyl-[acyl-carrier protein] reductase / trans-2-enoyl-CoA reductase (NAD+): MPR_2757; enoyl-[acyl-carrier protein] reductase II: MPR_1609.
25. Tetradecanoyl-[acp] + Malonyl-[acyl-carrier protein] <=> 3-Oxohexadecanoyl-[acp]. Tetradecanoyl-[acp] + Malonyl-[acyl-carrier protein] <=> 3-Oxohexadecanoyl-[acp] + CO2 + Acyl-carrier protein (R04968, EC 2.3.1.179). Catalysed by 3-oxoacyl-[acyl-carrier-protein] synthase II: MPR_3525.
26. 3-Oxohexadecanoyl-[acp] <=> (3R)-3-Hydroxypalmitoyl-[acyl-carrier protein]. (3R)-3-Hydroxypalmitoyl-[acyl-carrier protein] + NADP+ <=> 3-Oxohexadecanoyl-[acp] + NADPH + H+ (R04543, EC 1.1.1.100). Catalysed by 3-oxoacyl-[acyl-carrier protein] reductase: MPR_2006.
27. (3R)-3-Hydroxypalmitoyl-[acyl-carrier protein] <=> trans-Hexadec-2-enoyl-[acp]. (3R)-3-Hydroxypalmitoyl-[acyl-carrier protein] <=> trans-Hexadec-2-enoyl-[acp] + H2O (R04544, EC 4.2.1.59). Catalysed by UDP-3-O-[3-hydroxymyristoyl] N-acetylglucosamine deacetylase / 3-hydroxyacyl-[acyl-carrier-protein] dehydratase: MPR_1719.
28. trans-Hexadec-2-enoyl-[acp] <=> Hexadecanoyl-[acp]. Hexadecanoyl-[acp] + NAD+ <=> trans-Hexadec-2-enoyl-[acp] + NADH + H+ (R04969, EC 1.3.1.9). Catalysed by enoyl-[acyl-carrier protein] reductase / trans-2-enoyl-CoA reductase (NAD+): MPR_2757; enoyl-[acyl-carrier protein] reductase II: MPR_1609.

[Citrate cycle (TCA cycle, Krebs cycle) (module M00009, complete in this genome)]
1. Acetyl-CoA + Oxaloacetate <=> Citrate. Citrate + CoA <=> Acetyl-CoA + H2O + Oxaloacetate (R00351, EC 2.3.3.1). Catalysed by citrate synthase: MPR_3095.
2. Citrate <=> Isocitrate. Citrate <=> cis-Aconitate + H2O (R01325, EC 4.2.1.3). Catalysed by aconitate hydratase: MPR_1025, MPR_1590; aconitate hydratase 2 / 2-methylisocitrate dehydratase: MPR_1023. Then: Isocitrate <=> cis-Aconitate + H2O (R01900, EC 4.2.1.3). Catalysed by aconitate hydratase: MPR_1025, MPR_1590; aconitate hydratase 2 / 2-methylisocitrate dehydratase: MPR_1023. Alternatively: Citrate <=> Isocitrate (R01324, EC 4.2.1.3). Catalysed by aconitate hydratase: MPR_1025, MPR_1590; aconitate hydratase 2 / 2-methylisocitrate dehydratase: MPR_1023.
3. Isocitrate <=> 2-Oxoglutarate. Isocitrate + NADP+ <=> Oxalosuccinate + NADPH + H+ (R01899, EC 1.1.1.42). Catalysed by isocitrate dehydrogenase: MPR_2934. Then: Oxalosuccinate <=> 2-Oxoglutarate + CO2 (R00268, EC 1.1.1.42). Catalysed by isocitrate dehydrogenase: MPR_2934. Alternatively: Isocitrate + NADP+ <=> 2-Oxoglutarate + CO2 + NADPH + H+ (R00267, EC 1.1.1.42). Catalysed by isocitrate dehydrogenase: MPR_2934.
4. 2-Oxoglutarate + Enzyme N6-(lipoyl)lysine => [Dihydrolipoyllysine-residue succinyltransferase] S-succinyldihydrolipoyllysine. 2-Oxoglutarate + Thiamin diphosphate <=> 3-Carboxy-1-hydroxypropyl-ThPP + CO2 (R00621, EC 1.2.4.2). Catalysed by 2-oxoglutarate dehydrogenase E1 component: MPR_0475. Then: 3-Carboxy-1-hydroxypropyl-ThPP + Enzyme N6-(lipoyl)lysine <=> [Dihydrolipoyllysine-residue succinyltransferase] S-succinyldihydrolipoyllysine + Thiamin diphosphate (R03316, EC 1.2.4.2). Catalysed by 2-oxoglutarate dehydrogenase E1 component: MPR_0475. Alternatively: 2-Oxoglutarate + Enzyme N6-(lipoyl)lysine <=> [Dihydrolipoyllysine-residue succinyltransferase] S-succinyldihydrolipoyllysine + CO2 (R01700, EC 1.2.4.2). Catalysed by 2-oxoglutarate dehydrogenase E1 component: MPR_0475.
5. [Dihydrolipoyllysine-residue succinyltransferase] S-succinyldihydrolipoyllysine => Succinyl-CoA + Enzyme N6-(dihydrolipoyl)lysine. Succinyl-CoA + Enzyme N6-(dihydrolipoyl)lysine <=> CoA + [Dihydrolipoyllysine-residue succinyltransferase] S-succinyldihydrolipoyllysine (R02570, EC 2.3.1.61). Catalysed by 2-oxoglutarate dehydrogenase E2 component (dihydrolipoamide succinyltransferase): MPR_0476, MPR_3056.
6. Enzyme N6-(dihydrolipoyl)lysine <=> Enzyme N6-(lipoyl)lysine. Enzyme N6-(dihydrolipoyl)lysine + NAD+ <=> Enzyme N6-(lipoyl)lysine + NADH + H+ (R07618, EC 1.8.1.4). Catalysed by dihydrolipoyl dehydrogenase: MPR_0775, MPR_0826, MPR_1814.
7. Succinyl-CoA <=> Succinate. ATP + Succinate + CoA <=> ADP + Orthophosphate + Succinyl-CoA (R00405, EC 6.2.1.5). Catalysed by succinyl-CoA synthetase alpha subunit: MPR_1723; succinyl-CoA synthetase beta subunit: MPR_1447. Alternatively: Succinyl-CoA + Acetate <=> Acetyl-CoA + Succinate (R10343, EC 2.8.3.18). Catalysed by succinyl-CoA:acetate CoA-transferase: MPR_1568.
8. Succinate <=> Fumarate. Quinone + Succinate <=> Hydroquinone + Fumarate (R02164, EC 1.3.5.1). Catalysed by succinate dehydrogenase flavoprotein subunit: MPR_2501, MPR_3513; succinate dehydrogenase iron-sulfur subunit: MPR_2500, MPR_3512; succinate dehydrogenase cytochrome b subunit: MPR_2502, MPR_3514.
9. Fumarate <=> (S)-Malate. (S)-Malate <=> Fumarate + H2O (R01082, EC 4.2.1.2). Catalysed by fumarate hydratase, class I: MPR_3465; fumarate hydratase, class II: MPR_2796.
10. (S)-Malate <=> Oxaloacetate. (S)-Malate + NAD+ <=> Oxaloacetate + NADH + H+ (R00342, EC 1.1.1.37). Catalysed by malate dehydrogenase: MPR_1249. Alternatively: (S)-Malate + Quinone <=> Oxaloacetate + Hydroquinone (R00361, EC 1.1.5.4). Catalysed by malate dehydrogenase (quinone): MPR_1522.

[Valine/isoleucine biosynthesis, pyruvate => valine / 2-oxobutanoate => isoleucine (module M00019, complete in this genome)]
1. Pyruvate <=> (S)-2-Acetolactate. (S)-2-Acetolactate + CO2 <=> 2 Pyruvate (R00226, EC 2.2.1.6). Catalysed by acetolactate synthase I/II/III large subunit: MPR_2400; acetolactate synthase I/III small subunit: MPR_2399.
2. (S)-2-Acetolactate <=> 3-Hydroxy-3-methyl-2-oxobutanoic acid (R05071, EC 1.1.1.86). Catalysed by ketol-acid reductoisomerase: MPR_2398.
3. 3-Hydroxy-3-methyl-2-oxobutanoic acid => (R)-2,3-Dihydroxy-3-methylbutanoate. (R)-2,3-Dihydroxy-3-methylbutanoate + NADP+ <=> 3-Hydroxy-3-methyl-2-oxobutanoic acid + NADPH + H+ (R04440, EC 1.1.1.86). Catalysed by ketol-acid reductoisomerase: MPR_2398.
* Alternative to steps 2-3: (S)-2-Acetolactate => (R)-2,3-Dihydroxy-3-methylbutanoate. (R)-2,3-Dihydroxy-3-methylbutanoate + NADP+ <=> (S)-2-Acetolactate + NADPH + H+ (R04439, EC 1.1.1.86). Catalysed by ketol-acid reductoisomerase: MPR_2398.
4. (R)-2,3-Dihydroxy-3-methylbutanoate <=> 3-Methyl-2-oxobutanoic acid. (R)-2,3-Dihydroxy-3-methylbutanoate <=> 3-Methyl-2-oxobutanoic acid + H2O (R04441, EC 4.2.1.9). Catalysed by dihydroxy-acid dehydratase: MPR_2401.
5. 3-Methyl-2-oxobutanoic acid <=> L-Valine. L-Valine + 2-Oxoglutarate <=> 3-Methyl-2-oxobutanoic acid + L-Glutamate (R01214, EC 2.6.1.42). Catalysed by branched-chain amino acid aminotransferase: MPR_0857, MPR_2536.
6. New starting compound: 2-Oxobutanoate <=> (S)-2-Aceto-2-hydroxybutanoate. Pyruvate + 2-Oxobutanoate <=> (S)-2-Aceto-2-hydroxybutanoate + CO2 (R08648, EC 2.2.1.6). Catalysed by acetolactate synthase I/II/III large subunit: MPR_2400; acetolactate synthase I/III small subunit: MPR_2399.
7. (S)-2-Aceto-2-hydroxybutanoate <=> (R)-3-Hydroxy-3-methyl-2-oxopentanoate (R05069, EC 1.1.1.86). Catalysed by ketol-acid reductoisomerase: MPR_2398.
8. (R)-3-Hydroxy-3-methyl-2-oxopentanoate => (R)-2,3-Dihydroxy-3-methylpentanoate. (R)-2,3-Dihydroxy-3-methylpentanoate + NADP+ <=> (R)-3-Hydroxy-3-methyl-2-oxopentanoate + NADPH + H+ (R05068, EC 1.1.1.86). Catalysed by ketol-acid reductoisomerase: MPR_2398.
9. (R)-2,3-Dihydroxy-3-methylpentanoate <=> (S)-3-Methyl-2-oxopentanoic acid. (R)-2,3-Dihydroxy-3-methylpentanoate <=> (S)-3-Methyl-2-oxopentanoic acid + H2O (R05070, EC 4.2.1.9). Catalysed by dihydroxy-acid dehydratase: MPR_2401.
10. (S)-3-Methyl-2-oxopentanoic acid <=> L-Isoleucine. L-Isoleucine + 2-Oxoglutarate <=> (S)-3-Methyl-2-oxopentanoic acid + L-Glutamate (R02199, EC 2.6.1.42). Catalysed by branched-chain amino acid aminotransferase: MPR_0857, MPR_2536.

[De novo purine biosynthesis, PRPP + glutamine => IMP (module M00048, complete in this genome)]
1. 5-Phospho-alpha-D-ribose 1-diphosphate + L-Glutamine <=> 5-Phosphoribosylamine. 5-Phosphoribosylamine + Diphosphate + L-Glutamate <=> L-Glutamine + 5-Phospho-alpha-D-ribose 1-diphosphate + H2O (R01072, EC 2.4.2.14). Catalysed by amidophosphoribosyltransferase: MPR_3535.
2. 5-Phosphoribosylamine <=> 5'-Phosphoribosylglycinamide. ATP + 5-Phosphoribosylamine + Glycine <=> ADP + Orthophosphate + 5'-Phosphoribosylglycinamide (R04144, EC 6.3.4.13). Catalysed by phosphoribosylamine---glycine ligase: MPR_3634.
3. 5'-Phosphoribosylglycinamide <=> 5'-Phosphoribosyl-N-formylglycinamide. 10-Formyltetrahydrofolate + 5'-Phosphoribosylglycinamide <=> Tetrahydrofolate + 5'-Phosphoribosyl-N-formylglycinamide (R04325, EC 2.1.2.2). Catalysed by phosphoribosylglycinamide formyltransferase 1: MPR_3527.
4. 5'-Phosphoribosyl-N-formylglycinamide <=> 2-(Formamido)-N1-(5'-phosphoribosyl)acetamidine. ATP + 5'-Phosphoribosyl-N-formylglycinamide + L-Glutamine + H2O <=> ADP + Orthophosphate + 2-(Formamido)-N1-(5'-phosphoribosyl)acetamidine + L-Glutamate (R04463, EC 6.3.5.3). Catalysed by phosphoribosylformylglycinamidine synthase: MPR_2727.
5. 2-(Formamido)-N1-(5'-phosphoribosyl)acetamidine <=> Aminoimidazole ribotide. ATP + 2-(Formamido)-N1-(5'-phosphoribosyl)acetamidine <=> ADP + Orthophosphate + Aminoimidazole ribotide (R04208, EC 6.3.3.1). Catalysed by phosphoribosylformylglycinamidine cyclo-ligase: MPR_1520.
6. Aminoimidazole ribotide <=> 5-Carboxyamino-1-(5-phospho-D-ribosyl)imidazole. ATP + Aminoimidazole ribotide + HCO3- <=> ADP + Orthophosphate + 5-Carboxyamino-1-(5-phospho-D-ribosyl)imidazole (R07404, EC 6.3.4.18). Catalysed by 5-(carboxyamino)imidazole ribonucleotide synthase: MPR_3149.
7. 5-Carboxyamino-1-(5-phospho-D-ribosyl)imidazole <=> 1-(5-Phospho-D-ribosyl)-5-amino-4-imidazolecarboxylate (R07405, EC 5.4.99.18). Catalysed by 5-(carboxyamino)imidazole ribonucleotide mutase: MPR_3150.
8. 1-(5-Phospho-D-ribosyl)-5-amino-4-imidazolecarboxylate <=> 1-(5'-Phosphoribosyl)-5-amino-4-(N-succinocarboxamide)-imidazole. ATP + 1-(5-Phospho-D-ribosyl)-5-amino-4-imidazolecarboxylate + L-Aspartate <=> ADP + Orthophosphate + 1-(5'-Phosphoribosyl)-5-amino-4-(N-succinocarboxamide)-imidazole (R04591, EC 6.3.2.6). Catalysed by phosphoribosylaminoimidazole-succinocarboxamide synthase: MPR_1190, MPR_1687.
9. 1-(5'-Phosphoribosyl)-5-amino-4-(N-succinocarboxamide)-imidazole <=> 1-(5'-Phosphoribosyl)-5-amino-4-imidazolecarboxamide. 1-(5'-Phosphoribosyl)-5-amino-4-(N-succinocarboxamide)-imidazole <=> Fumarate + 1-(5'-Phosphoribosyl)-5-amino-4-imidazolecarboxamide (R04559, EC 4.3.2.2). Catalysed by adenylosuccinate lyase: MPR_0772.
10. 1-(5'-Phosphoribosyl)-5-amino-4-imidazolecarboxamide <=> 1-(5'-Phosphoribosyl)-5-formamido-4-imidazolecarboxamide. 10-Formyltetrahydrofolate + 1-(5'-Phosphoribosyl)-5-amino-4-imidazolecarboxamide <=> Tetrahydrofolate + 1-(5'-Phosphoribosyl)-5-formamido-4-imidazolecarboxamide (R04560, EC 2.1.2.3). Catalysed by phosphoribosylaminoimidazolecarboxamide formyltransferase / IMP cyclohydrolase: MPR_0626.
11. 1-(5'-Phosphoribosyl)-5-formamido-4-imidazolecarboxamide <=> IMP. IMP + H2O <=> 1-(5'-Phosphoribosyl)-5-formamido-4-imidazolecarboxamide (R01127, EC 3.5.4.10). Catalysed by phosphoribosylaminoimidazolecarboxamide formyltransferase / IMP cyclohydrolase: MPR_0626.

[Heme biosynthesis, plants and bacteria, glutamate => heme (module M00121, complete in this genome)]
1. L-Glutamate <=> L-Glutamyl-tRNA(Glu). tRNA(Glu) + L-Glutamate + ATP <=> L-Glutamyl-tRNA(Glu) + Diphosphate + AMP (R05578, EC 6.1.1.17). Catalysed by glutamyl-tRNA synthetase: MPR_0019.
2. L-Glutamyl-tRNA(Glu) <=> (S)-4-Amino-5-oxopentanoate. L-Glutamyl-tRNA(Glu) + NADPH + H+ <=> (S)-4-Amino-5-oxopentanoate + tRNA(Glu) + NADP+ (R04109, EC 1.2.1.70). Catalysed by glutamyl-tRNA reductase: MPR_3474.
3. (S)-4-Amino-5-oxopentanoate <=> 5-Aminolevulinate. 5-Aminolevulinate <=> (S)-4-Amino-5-oxopentanoate (R02272, EC 5.4.3.8). Catalysed by glutamate-1-semialdehyde 2,1-aminomutase: MPR_3248.
4. 5-Aminolevulinate <=> Porphobilinogen. 2 5-Aminolevulinate <=> Porphobilinogen + 2 H2O (R00036, EC 4.2.1.24). Catalysed by porphobilinogen synthase: MPR_3468.
5. Porphobilinogen <=> Hydroxymethylbilane. 4 Porphobilinogen + H2O <=> Hydroxymethylbilane + 4 Ammonia (R00084, EC 2.5.1.61). Catalysed by hydroxymethylbilane synthase: MPR_3473.
6. Hydroxymethylbilane <=> Uroporphyrinogen III. Hydroxymethylbilane <=> Uroporphyrinogen III + H2O (R03165, EC 4.2.1.75). Catalysed by uroporphyrinogen-III synthase: MPR_3337, MPR_3472.
7. Uroporphyrinogen III <=> Coproporphyrinogen III. Uroporphyrinogen III <=> Coproporphyrinogen III + 4 CO2 (R03197, EC 4.1.1.37). Catalysed by uroporphyrinogen decarboxylase: MPR_3471.
8. Coproporphyrinogen III <=> Protoporphyrinogen IX. Coproporphyrinogen III + Oxygen <=> Protoporphyrinogen IX + 2 CO2 + 2 H2O (R03220, EC 1.3.3.3). Catalysed by coproporphyrinogen III oxidase: MPR_3469. Alternatively: Coproporphyrinogen III + 2 S-Adenosyl-L-methionine <=> Protoporphyrinogen IX + 2 CO2 + 2 L-Methionine + 2 5'-Deoxyadenosine (R06895, EC 1.3.98.3). Catalysed by oxygen-independent coproporphyrinogen III oxidase: MPR_1612.
9. Protoporphyrinogen IX <=> Protoporphyrin. Protoporphyrinogen IX + 3 Acceptor <=> Protoporphyrin + 3 Reduced acceptor (R12605, EC 1.3.99.-). Catalysed by protoporphyrinogen IX oxidase: MPR_3477.
10. Protoporphyrin <=> Heme. Protoporphyrin + Fe2+ <=> Heme + 2 H+ (R00310, EC 4.98.1.1). Catalysed by protoporphyrin/coproporphyrin ferrochelatase: MPR_3476.

[Histidine biosynthesis, PRPP => histidine (module M00026, complete in this genome)]
1. 5-Phospho-alpha-D-ribose 1-diphosphate <=> 1-(5-Phospho-D-ribosyl)-ATP. 1-(5-Phospho-D-ribosyl)-ATP + Diphosphate <=> ATP + 5-Phospho-alpha-D-ribose 1-diphosphate (R01071, EC 2.4.2.17). Catalysed by ATP phosphoribosyltransferase: MPR_2571.
2. 1-(5-Phospho-D-ribosyl)-ATP <=> Phosphoribosyl-AMP. 1-(5-Phospho-D-ribosyl)-ATP + H2O <=> Phosphoribosyl-AMP + Diphosphate (R04035, EC 3.6.1.31). Catalysed by phosphoribosyl-AMP cyclohydrolase / phosphoribosyl-ATP pyrophosphohydrolase: MPR_2564.
3. Phosphoribosyl-AMP <=> 5-(5-Phospho-D-ribosylaminoformimino)-1-(5-phosphoribosyl)-imidazole-4-carboxamide. Phosphoribosyl-AMP + H2O <=> 5-(5-Phospho-D-ribosylaminoformimino)-1-(5-phosphoribosyl)-imidazole-4-carboxamide (R04037, EC 3.5.4.19). Catalysed by phosphoribosyl-AMP cyclohydrolase / phosphoribosyl-ATP pyrophosphohydrolase: MPR_2564.
4. 5-(5-Phospho-D-ribosylaminoformimino)-1-(5-phosphoribosyl)-imidazole-4-carboxamide <=> N-(5'-Phospho-D-1'-ribulosylformimino)-5-amino-1-(5''-phospho-D-ribosyl)-4-imidazolecarboxamide (R04640, EC 5.3.1.16). Catalysed by phosphoribosylformimino-5-aminoimidazole carboxamide ribotide isomerase: MPR_2566.
5. N-(5'-Phospho-D-1'-ribulosylformimino)-5-amino-1-(5''-phospho-D-ribosyl)-4-imidazolecarboxamide <=> D-erythro-1-(Imidazol-4-yl)glycerol 3-phosphate. N-(5'-Phospho-D-1'-ribulosylformimino)-5-amino-1-(5''-phospho-D-ribosyl)-4-imidazolecarboxamide + L-Glutamine <=> D-erythro-1-(Imidazol-4-yl)glycerol 3-phosphate + 1-(5'-Phosphoribosyl)-5-amino-4-imidazolecarboxamide + L-Glutamate (R04558, EC 4.3.2.10). Catalysed by imidazole glycerol-phosphate synthase subunit HisF: MPR_2565; imidazole glycerol-phosphate synthase subunit HisH: MPR_2567.
6. D-erythro-1-(Imidazol-4-yl)glycerol 3-phosphate <=> 3-(Imidazol-4-yl)-2-oxopropyl phosphate. D-erythro-1-(Imidazol-4-yl)glycerol 3-phosphate <=> 3-(Imidazol-4-yl)-2-oxopropyl phosphate + H2O (R03457, EC 4.2.1.19). Catalysed by imidazoleglycerol-phosphate dehydratase / histidinol-phosphatase: MPR_2568.
7. 3-(Imidazol-4-yl)-2-oxopropyl phosphate <=> L-Histidinol phosphate. L-Histidinol phosphate + 2-Oxoglutarate <=> 3-(Imidazol-4-yl)-2-oxopropyl phosphate + L-Glutamate (R03243, EC 2.6.1.9). Catalysed by histidinol-phosphate aminotransferase: MPR_2569, MPR_3495.
8. L-Histidinol phosphate <=> L-Histidinol. L-Histidinol phosphate + H2O <=> L-Histidinol + Orthophosphate (R03013, EC 3.1.3.15). Catalysed by imidazoleglycerol-phosphate dehydratase / histidinol-phosphatase: MPR_2568.
9. L-Histidinol <=> L-Histidinal. L-Histidinol + NAD+ <=> L-Histidinal + NADH + H+ (R03012, EC 1.1.1.23). Catalysed by histidinol dehydrogenase: MPR_2570.
10. L-Histidinal <=> L-Histidine. L-Histidinal + H2O + NAD+ <=> L-Histidine + NADH + H+ (R01163, EC 1.1.1.23). Catalysed by histidinol dehydrogenase: MPR_2570.

[Deoxyribonucleotide biosynthesis, ADP/GDP/CDP/UDP => dATP/dGTP/dCTP/dUTP (module M00053, complete in this genome)]
1. ADP <=> dADP. dADP + Thioredoxin disulfide + H2O <=> Thioredoxin + ADP (R02017, EC 1.17.4.1). Catalysed by ribonucleoside-diphosphate reductase alpha chain: MPR_0040, MPR_0478; ribonucleoside-diphosphate reductase beta chain: MPR_0041, MPR_0477.
2. dADP <=> dATP. ATP + dADP <=> ADP + dATP (R01137, EC 2.7.4.6). Catalysed by nucleoside-diphosphate kinase: MPR_2789.
3. New starting compound: GDP <=> dGDP. dGDP + Thioredoxin disulfide + H2O <=> GDP + Thioredoxin (R02019, EC 1.17.4.1). Catalysed by ribonucleoside-diphosphate reductase alpha chain: MPR_0040, MPR_0478; ribonucleoside-diphosphate reductase beta chain: MPR_0041, MPR_0477.
4. dGDP <=> dGTP. ATP + dGDP <=> ADP + dGTP (R01857, EC 2.7.4.6). Catalysed by nucleoside-diphosphate kinase: MPR_2789.
5. New starting compound: CDP <=> dCDP. dCDP + Thioredoxin disulfide + H2O <=> Thioredoxin + CDP (R02024, EC 1.17.4.1). Catalysed by ribonucleoside-diphosphate reductase alpha chain: MPR_0040, MPR_0478; ribonucleoside-diphosphate reductase beta chain: MPR_0041, MPR_0477.
6. dCDP <=> dCTP. ATP + dCDP <=> ADP + dCTP (R02326, EC 2.7.4.6). Catalysed by nucleoside-diphosphate kinase: MPR_2789.
7. New starting compound: UDP <=> dUDP. dUDP + Thioredoxin disulfide + H2O <=> Thioredoxin + UDP (R02018, EC 1.17.4.1). Catalysed by ribonucleoside-diphosphate reductase alpha chain: MPR_0040, MPR_0478; ribonucleoside-diphosphate reductase beta chain: MPR_0041, MPR_0477.
8. dUDP <=> dUTP. ATP + dUDP <=> ADP + dUTP (R02331, EC 2.7.4.6). Catalysed by nucleoside-diphosphate kinase: MPR_2789.

[Gluconeogenesis, oxaloacetate => fructose-6P (module M00003, complete in this genome)]
1. Oxaloacetate <=> Phosphoenolpyruvate. ATP + Oxaloacetate <=> ADP + Phosphoenolpyruvate + CO2 (R00341, EC 4.1.1.49). Catalysed by phosphoenolpyruvate carboxykinase (ATP): MPR_3338.
2. Phosphoenolpyruvate <=> 2-Phospho-D-glycerate. 2-Phospho-D-glycerate <=> Phosphoenolpyruvate + H2O (R00658, EC 4.2.1.11). Catalysed by enolase 1/2/3: MPR_3096.
3. 2-Phospho-D-glycerate <=> 3-Phospho-D-glycerate (R01518, EC 5.4.2.12). Catalysed by 2,3-bisphosphoglycerate-independent phosphoglycerate mutase: MPR_0431.
4. 3-Phospho-D-glycerate <=> 3-Phospho-D-glyceroyl phosphate. ATP + 3-Phospho-D-glycerate <=> ADP + 3-Phospho-D-glyceroyl phosphate (R01512, EC 2.7.2.3). Catalysed by phosphoglycerate kinase: MPR_0026.
5. 3-Phospho-D-glyceroyl phosphate <=> D-Glyceraldehyde 3-phosphate. D-Glyceraldehyde 3-phosphate + Orthophosphate + NAD+ <=> 3-Phospho-D-glyceroyl phosphate + NADH + H+ (R01061, EC 1.2.1.12). Catalysed by glyceraldehyde 3-phosphate dehydrogenase (phosphorylating): MPR_0909, MPR_1028, MPR_1398.
6. D-Glyceraldehyde 3-phosphate <=> Glycerone phosphate (R01015, EC 5.3.1.1). Catalysed by triosephosphate isomerase (TIM): MPR_2604.
7. Glycerone phosphate + D-Glyceraldehyde 3-phosphate <=> D-Fructose 1,6-bisphosphate. D-Fructose 1,6-bisphosphate <=> Glycerone phosphate + D-Glyceraldehyde 3-phosphate (R01068, EC 4.1.2.13). Catalysed by fructose-bisphosphate aldolase, class II: MPR_0629.
8. D-Fructose 1,6-bisphosphate <=> D-Fructose 6-phosphate. D-Fructose 1,6-bisphosphate + H2O <=> D-Fructose 6-phosphate + Orthophosphate (R00762, EC 3.1.3.11). Catalysed by fructose-1,6-bisphosphatase I: MPR_0199.

[NAD biosynthesis, tryptophan => quinolinate => NAD (module M00912, complete in this genome)]
1. L-Tryptophan <=> L-Formylkynurenine. L-Tryptophan + Oxygen <=> L-Formylkynurenine (R00678, EC 1.13.11.11). Catalysed by tryptophan 2,3-dioxygenase: MPR_0176.
2. L-Formylkynurenine <=> L-Kynurenine. L-Formylkynurenine + H2O <=> Formate + L-Kynurenine (R01959, EC 3.5.1.9). Catalysed by arylformamidase: MPR_0339.
3. L-Kynurenine <=> 3-Hydroxy-L-kynurenine. L-Kynurenine + Oxygen + NADPH + H+ <=> 3-Hydroxy-L-kynurenine + NADP+ + H2O (R01960, EC 1.14.13.9). Catalysed by kynurenine 3-monooxygenase: MPR_0678.
4. 3-Hydroxy-L-kynurenine <=> 3-Hydroxyanthranilate. 3-Hydroxy-L-kynurenine + H2O <=> 3-Hydroxyanthranilate + L-Alanine (R02668, EC 3.7.1.3). Catalysed by kynureninase: MPR_0676, MPR_1698.
5. 3-Hydroxyanthranilate <=> 2-Amino-3-carboxymuconate semialdehyde. 3-Hydroxyanthranilate + Oxygen <=> 2-Amino-3-carboxymuconate semialdehyde (R02665, EC 1.13.11.6). Catalysed by 3-hydroxyanthranilate 3,4-dioxygenase: MPR_3602.
6. 2-Amino-3-carboxymuconate semialdehyde <=> Quinolinate. Quinolinate + H2O <=> 2-Amino-3-carboxymuconate semialdehyde (R04293). Non-enzymatic.
7. Quinolinate <=> Nicotinate D-ribonucleotide. Nicotinate D-ribonucleotide + Diphosphate + CO2 <=> Quinolinate + 5-Phospho-alpha-D-ribose 1-diphosphate (R03348, EC 2.4.2.19). Catalysed by nicotinate-nucleotide pyrophosphorylase (carboxylating): MPR_2961.
8. Nicotinate D-ribonucleotide <=> Deamino-NAD+. ATP + Nicotinate D-ribonucleotide <=> Diphosphate + Deamino-NAD+ (R03005, EC 2.7.7.18). Catalysed by nicotinate-nucleotide adenylyltransferase: MPR_0078.
9. Deamino-NAD+ <=> NAD+. ATP + Deamino-NAD+ + Ammonia <=> AMP + Diphosphate + NAD+ (R00189, EC 6.3.1.5). Catalysed by NAD+ synthase: MPR_3454.
